Tyrosine metabolism in Methylobacterium extorquens (strain PA1)
Subsystem of Path2Models BMID000000141395, a genome-scale metabolic model of Methylobacterium extorquens (strain PA1). It holds 20 reactions and 21 genes.
The model assigns no subsystems; reactions are grouped by the KEGG pathway of their KEGG reaction, so a group may be only a fragment of its pathway. Arrows are two-way because the pipeline did not curate directions.

- 2 H(+) + succinate(2-) + NADPH <=> 4-oxobutanoate + H2O + NADP(+) in the intracellular. Succinate-semialdehyde:NADP+ oxidoreductase (EC 1.2.1.16, 1.2.1.79), encoded by Mext_4206.
- 2 H(+) + NADH(2-) + succinate(2-) <=> 4-oxobutanoate + H2O + NAD(+) in the intracellular. Succinate-semialdehyde:NAD+ oxidoreductase (EC 1.2.1.16, 1.2.1.24), encoded by Mext_4206.
- 3,4-dihydroxyphenylethyleneglycol + NAD(+) <=> H(+) + NADH(2-) + 3,4-dihydroxymandelaldehyde in the intracellular. 3,4-dihydroxyphenylethyleneglycol:NAD+ oxidoreductase (EC 1.1.1.1), encoded by MetaCyc_GI32_978_MONOMER or MetaCyc_GI32_1040_MONOMER or MetaCyc_GI32_1719_MONOMER or MetaCyc_GI32_2287_MONOMER or MetaCyc_GI32_2350_MONOMER or MetaCyc_GI32_2499_MONOMER or MetaCyc_GI32_2963_MONOMER or MetaCyc_GI32_3198_MONOMER or MetaCyc_GI32_3567_MONOMER or MetaCyc_GI32_3958_MONOMER or MetaCyc_GI32_4602_MONOMER.
- H(+) + H2O + dioxygen + noradrenaline <=> H(+) + NH4(+) + 3,4-dihydroxymandelaldehyde + hydrogen peroxide in the intracellular. 4-[(1R)-2-Amino-1-hydroxyethyl]-1,2-benzenediol:oxygen oxidoreductase(deaminating)(flavin-containing) (EC 1.4.3.4), encoded by Mext_4367.
- H2O + R-adrenaline + dioxygen <=> 3,4-dihydroxymandelaldehyde + hydrogen peroxide + methylammonium in the intracellular. 4-[(1R)-1-Hydroxy-2-(methylamino)ethyl]-1,2-benzenediol:oxygen oxidoreductase(deaminating)(flavin-containing) (EC 1.4.3.4), encoded by Mext_4367.
- H(+) + H2O + dioxygen + Metanephrine <=> H(+) + 3-methoxy-4-hydroxyphenylglycolaldehyde + hydrogen peroxide + methylammonium in the intracellular. L-Metanephrine:oxygen oxidoreductase (deaminating) (flavin-containing) (EC 1.4.3.4), encoded by Mext_4367.
- H2O + dioxygen + L-Normetanephrine <=> NH4(+) + 3-methoxy-4-hydroxyphenylglycolaldehyde + hydrogen peroxide in the intracellular. L-Normetanephrine:oxygen oxidoreductase (deaminating) (copper-containing) (EC 1.4.3.4), encoded by Mext_4367.
- H2O + dopamine + dioxygen <=> 3,4-dihydroxyphenylacetaldehyde + NH4(+) + hydrogen peroxide in the intracellular. 4-(2-Aminoethyl)-1,2-benzenediol:oxygen oxidoreductase(deaminating)(flavin-containing) (EC 1.4.3.21, 1.4.3.4, 1.4.3.6, 1.4.9.2), encoded by Mext_4367.
- H2O + 3-methoxytyramine + dioxygen <=> NH4(+) + hydrogen peroxide + (4-hydroxy-3-methoxyphenyl)acetaldehyde in the intracellular. 3-Methoxytyramine:oxygen oxidoreductase (deaminating) (copper-containing) (EC 1.4.3.4), encoded by Mext_4367.
- H2O + dioxygen + tyramine <=> NH4(+) + hydrogen peroxide + (4-hydroxyphenyl)acetaldehyde in the intracellular. Tyramine:oxygen oxidoreductase(deaminating)(flavin-containing) (EC 1.4.3.21, 1.4.3.22, 1.4.3.4, 1.4.3.6, 1.4.9.2), encoded by Mext_4367.
- H(+) + NADH(2-) + (4-hydroxyphenyl)acetaldehyde <=> 2-(4-hydroxyphenyl)ethanol + NAD(+) in the intracellular. 4-Hydroxyphenylethanol:NAD+ oxidoreductase (EC 1.1.1.1, 1.1.1.90), encoded by MetaCyc_GI32_978_MONOMER or MetaCyc_GI32_1040_MONOMER or MetaCyc_GI32_1719_MONOMER or MetaCyc_GI32_2287_MONOMER or MetaCyc_GI32_2350_MONOMER or MetaCyc_GI32_2499_MONOMER or MetaCyc_GI32_2963_MONOMER or MetaCyc_GI32_3198_MONOMER or MetaCyc_GI32_3567_MONOMER or MetaCyc_GI32_3958_MONOMER or MetaCyc_GI32_4602_MONOMER.
- H(+) + H2O + dioxygen + L-tyrosine zwitterion <=> H(+) + NH4(+) + 3-(4-hydroxyphenyl)pyruvate + hydrogen peroxide in the intracellular. L-Tyrosine:oxygen oxidoreductase (deaminating) (EC 1.4.3.2), encoded by Mext_1593 or Mext_2070.
- 2-oxoglutarate + L-tyrosine zwitterion <=> 3-(4-hydroxyphenyl)pyruvate + L-glutamate in the intracellular. L-tyrosine:2-oxoglutarate aminotransferase (EC 2.6.1.1, 2.6.1.5, 2.6.1.57, 2.6.1.9), encoded by Mext_2070 or Mext_1593.
- pyruvate + L-tyrosine zwitterion <=> 3-(4-hydroxyphenyl)pyruvate + L-alanine zwitterion in the intracellular. L-tyrosine:pyruvate aminotransferase (EC 2.6.1.58), encoded by Mext_1593 or Mext_2070.
- CO(2) + homogentisate <=> 3-(4-hydroxyphenyl)pyruvate + dioxygen in the intracellular. 4-Hydroxyphenylpyruvate:oxygen oxidoreductase (hydroxylating,decarboxylating) (EC 1.13.11.27), no gene assigned.
- H(+) + 4-maleylacetoacetate <=> homogentisate + dioxygen in the intracellular. Homogentisate:oxygen 1,2-oxidoreductase (decyclizing) (EC 1.13.11.5), no gene assigned.
- 4-maleylacetoacetate <=> 4-fumarylacetoacetate(2-) in the intracellular. 4-Maleylacetoacetate cis-trans-isomerase (EC 5.2.1.2), encoded by Mext_2639 or MetaCyc_GI32_2687_MONOMER.
- H2O + 4-fumarylacetoacetate(2-) <=> H(+) + acetoacetate + fumarate(2-) in the intracellular. 4-fumarylacetoacetate fumarylhydrolase (EC 3.7.1.2), encoded by MetaCyc_GI32_2180_MONOMER or MetaCyc_GI32_3527_MONOMER.
- H2O + 3-fumarylpyruvate <=> H(+) + pyruvate + fumarate(2-) in the intracellular. 3-fumarylpyruvate fumarylhydrolase (EC 3.7.1.-, 3.7.1.20, 3.7.1.5), encoded by Mext_3475.
- H(+) + S-adenosyl-L-homocysteine + Hordenine <=> S-adenosyl-L-methionine + N-methyltyraminium in the intracellular. R03943 (EC 2.1.1.-), encoded by Mext_3443.

Genes: Mext_4206, Mext_4367, Mext_2639, MetaCyc_GI32_2687_MONOMER, Mext_2070, Mext_1593, Mext_3443, Mext_3475, MetaCyc_GI32_978_MONOMER, MetaCyc_GI32_1040_MONOMER, MetaCyc_GI32_1719_MONOMER, MetaCyc_GI32_2287_MONOMER, MetaCyc_GI32_2350_MONOMER, MetaCyc_GI32_2499_MONOMER, MetaCyc_GI32_2963_MONOMER, MetaCyc_GI32_3198_MONOMER, MetaCyc_GI32_3567_MONOMER, MetaCyc_GI32_3958_MONOMER, MetaCyc_GI32_4602_MONOMER, MetaCyc_GI32_2180_MONOMER, MetaCyc_GI32_3527_MONOMER